Generated by homology with MetaCyc database (JunGeng/Microbiota-D3): thiazole biosynthesis II (aerobic bacteria)
Organism: Coprococcus eutactus ATCC 27759
4 reactions and 6 genes.

reaction | equation | compartment | EC | gene rule | PMID
1-deoxy-D-xylulose-5-phosphate synthase;1-deoxy-D-xylulose 5-phosphate synthase;1-deoxyxylulose-5-phosphate synthase | D-glyceraldehyde 3-phosphate + H+ + pyruvate => CO2 + 1-deoxy-D-xylulose 5-phosphate | system | 2.2.1.7 | dxs [WP_004848912.1] or NQ536_RS10095 [WP_004850274.1] or NQ536_RS12565 [WP_004850679.1] | -
thiazole synthase;1-deoxy-D-xylulose 5-phosphate:thiol sulfurtransferase | 2-iminoacetate + 1-deoxy-D-xylulose 5-phosphate + C-terminal Gly-NH-CH(2)-C(O)SH residue => 2-[(2R,5Z)-2-carboxy-4-methylthiazol-5(2H)-ylidene]ethyl phosphate + C-terminal Gly-Gly residue + 2 H2O | system | 2.8.1.10 | NQ536_RS09785 [WP_004849417.1] | 14567704
cysteine desulfurase;L-cysteine:[protein cysteine] sulfurtransferase | L-cysteine + -Cys- => L-alanine + C15812 | system | - | nifS [WP_004852925.1] or NQ536_RS04755 [WP_044997724.1] | -
cysteine desulfurtrase | Adenylated-ThiS-Proteins + A(H2) + C15812 => AMP + an oxidized electron carrier + -Cys- + 2 H+ + C-terminal Gly-NH-CH(2)-C(O)SH residue | system | - | NQ536_RS04755 [WP_044997724.1] | -